AGORA2 Bifidobacterium animalis lactis BB 12: Fructose and mannose metabolism
Organism: Bifidobacterium animalis lactis BB 12
11 reactions and 7 genes.

reaction | equation | compartment | EC | gene rule | PMID
FBA2: D-Fructose 1-Phosphate D-Glyceraldehyde-3-Phosphate-Lyase | D-Fructose 1-phosphate <=> Dihydroxyacetone phosphate + D-Glyceraldehyde | cytosol | 4.1.2.13 | 552531.5.peg.620 | -
FCLPA: L-fuculose 1-phosphate aldolase | L-Fuculose 1-phosphate <=> Dihydroxyacetone phosphate + (S)-lactaldehyde | cytosol | 4.1.2.17 | - | -
FCI: L-fucose isomerase | L-fucose <=> L-fuculose | cytosol | 5.3.1.25 | - | -
FCLK: L-fuculokinase | ATP + L-fuculose => ADP + L-Fuculose 1-phosphate + H+ | cytosol | 2.7.1.51 | - | -
HEX4: Hexokinase (D-Mannose:ATP) | ATP + D-Mannose => ADP + H+ + D-Mannose 6-phosphate | cytosol | 2.7.1.1, 2.7.1.7 | - | -
MAN6PI: Mannose-6-Phosphate Isomerase | D-Mannose 6-phosphate <=> D-Fructose 6-phosphate | cytosol | 5.3.1.8 | 552531.5.peg.955 | -
F6PE4PL: D-Fructose-6-phosphate D-erythrose-4-phosphate-lyase | D-Fructose 6-phosphate + phosphate => Acetyl phosphate + D-Erythrose 4-phosphate + H2O | cytosol | 4.1.2.22 | 552531.5.peg.1472 | -
MAN1PT2: Mannose-1-Phosphate Guanylyltransferase (GDP) | GDP + H+ + D-Mannose 1-phosphate => GDP-alpha-D-mannose(2-) + phosphate | cytosol | 2.7.7.22 | 552531.5.peg.795 | -
MANA4: Alpha-galactosidase (EC 3.2.1.22) | H2O + mannotriose (beta-1,4) <=> D-Galactose + Melibiose | cytosol | 3.2.1.22 | 552531.5.peg.458 or 552531.5.peg.400 | -
XYLI2: xylose isomerase | D-glucose <=> D-Fructose | cytosol | 5.3.1.5 | 552531.5.peg.1014 | -
HEX7: Hexokinase (D-Fructose:ATP) | ATP + D-Fructose => ADP + D-Fructose 6-phosphate + H+ | cytosol | 2.7.1.1, 2.7.1.4 | - | -